Pathway: Histidine metabolism - Mycobacterium tuberculosis BT2
KEGG pathway mtuu00340
Organism: Mycobacterium tuberculosis BT2 (Prokaryotes > Bacteria > Actinomycetota > Mycobacterium)
Projected from a reference pathway through KEGG orthologs, so not all of it need apply to this organism.
Class: Metabolism > Amino acid metabolism

## Histidine biosynthesis, PRPP => histidine (module M00026, complete in this genome)
(1) 5-Phospho-alpha-D-ribose 1-diphosphate <=> 1-(5-Phospho-D-ribosyl)-ATP. 1-(5-Phospho-D-ribosyl)-ATP + Diphosphate <=> ATP + 5-Phospho-alpha-D-ribose 1-diphosphate (R01071, EC 2.4.2.17). Catalysed by ATP phosphoribosyltransferase: hisG (HKBT2_2239).
(2) 1-(5-Phospho-D-ribosyl)-ATP => Phosphoribosyl-AMP. 1-(5-Phospho-D-ribosyl)-ATP + H2O <=> Phosphoribosyl-AMP + Diphosphate (R04035, EC 3.6.1.31). Catalysed by phosphoribosyl-ATP pyrophosphohydrolase: hisE (HKBT2_2240).
(3) Phosphoribosyl-AMP => 5-(5-Phospho-D-ribosylaminoformimino)-1-(5-phosphoribosyl)-imidazole-4-carboxamide. Phosphoribosyl-AMP + H2O <=> 5-(5-Phospho-D-ribosylaminoformimino)-1-(5-phosphoribosyl)-imidazole-4-carboxamide (R04037, EC 3.5.4.19). Catalysed by phosphoribosyl-AMP cyclohydrolase: hisI (HKBT2_1701).
(4) 5-(5-Phospho-D-ribosylaminoformimino)-1-(5-phosphoribosyl)-imidazole-4-carboxamide <=> N-(5'-Phospho-D-1'-ribulosylformimino)-5-amino-1-(5''-phospho-D-ribosyl)-4-imidazolecarboxamide (R04640, EC 5.3.1.16). Catalysed by phosphoribosyl isomerase A: hisA (HKBT2_1698).
(5) N-(5'-Phospho-D-1'-ribulosylformimino)-5-amino-1-(5''-phospho-D-ribosyl)-4-imidazolecarboxamide => D-erythro-1-(Imidazol-4-yl)glycerol 3-phosphate. N-(5'-Phospho-D-1'-ribulosylformimino)-5-amino-1-(5''-phospho-D-ribosyl)-4-imidazolecarboxamide + L-Glutamine <=> D-erythro-1-(Imidazol-4-yl)glycerol 3-phosphate + 1-(5'-Phosphoribosyl)-5-amino-4-imidazolecarboxamide + L-Glutamate (R04558, EC 4.3.2.10). Catalysed by imidazole glycerol-phosphate synthase subunit HisF: hisF (HKBT2_1700); imidazole glycerol-phosphate synthase subunit HisH: hisH (HKBT2_1697).
(6) D-erythro-1-(Imidazol-4-yl)glycerol 3-phosphate => 3-(Imidazol-4-yl)-2-oxopropyl phosphate. D-erythro-1-(Imidazol-4-yl)glycerol 3-phosphate <=> 3-(Imidazol-4-yl)-2-oxopropyl phosphate + H2O (R03457, EC 4.2.1.19). Catalysed by imidazoleglycerol-phosphate dehydratase: hisB (HKBT2_1696).
(7) 3-(Imidazol-4-yl)-2-oxopropyl phosphate <=> L-Histidinol phosphate. L-Histidinol phosphate + 2-Oxoglutarate <=> 3-(Imidazol-4-yl)-2-oxopropyl phosphate + L-Glutamate (R03243, EC 2.6.1.9). Catalysed by histidinol-phosphate aminotransferase: hisC1 (HKBT2_1695), cobC (HKBT2_2355), hisC2 (HKBT2_3993).
(8) L-Histidinol phosphate => L-Histidinol. L-Histidinol phosphate + H2O <=> L-Histidinol + Orthophosphate (R03013, EC 3.1.3.15). Catalysed by histidinol-phosphatase: HKBT2_3306.
(9) L-Histidinol => L-Histidinal. L-Histidinol + NAD+ <=> L-Histidinal + NADH + H+ (R03012, EC 1.1.1.23). Catalysed by histidinol dehydrogenase: hisD (HKBT2_1694).
(10) L-Histidinal => L-Histidine. L-Histidinal + H2O + NAD+ <=> L-Histidine + NADH + H+ (R01163, EC 1.1.1.23). Catalysed by histidinol dehydrogenase: hisD.

## Ergothioneine biosynthesis, bacteria, histidine => ergothioneine (module M01062, complete in this genome)
(1) L-Glutamate + L-Cysteine => gamma-L-Glutamyl-L-cysteine. ATP + L-Glutamate + L-Cysteine <=> ADP + Orthophosphate + gamma-L-Glutamyl-L-cysteine (R00894, EC 6.3.2.2). Catalysed by glutamate---cysteine ligase: gshA (HKBT2_3919).
(2) New starting compound: L-Histidine => Hercynine. L-Histidine + 3 S-Adenosyl-L-methionine + H+ <=> Hercynine + 3 S-Adenosyl-L-homocysteine (R01169, EC 2.1.1.44). Catalysed by L-histidine Nalpha-methyltransferase: HKBT2_3916.
(3) gamma-L-Glutamyl-L-cysteine + Hercynine => gamma-L-Glutamyl-S-(hercyn-2-yl)-L-cysteine S-oxide. Hercynine + gamma-L-Glutamyl-L-cysteine + Oxygen <=> gamma-L-Glutamyl-S-(hercyn-2-yl)-L-cysteine S-oxide + H2O (R11013, EC 1.14.99.50). Catalysed by gamma-glutamyl hercynylcysteine S-oxide synthase: HKBT2_3918.
(4) gamma-L-Glutamyl-S-(hercyn-2-yl)-L-cysteine S-oxide => S-(Hercyn-2-yl)-L-cysteine S-oxide. gamma-L-Glutamyl-S-(hercyn-2-yl)-L-cysteine S-oxide + H2O <=> S-(Hercyn-2-yl)-L-cysteine S-oxide + L-Glutamate (R11021, EC 3.5.1.118). Catalysed by gamma-glutamyl hercynylcysteine S-oxide hydrolase: HKBT2_3917.
(5) S-(Hercyn-2-yl)-L-cysteine S-oxide => Ergothioneine. S-(Hercyn-2-yl)-L-cysteine S-oxide + Reduced acceptor <=> Ergothioneine + Pyruvate + Ammonia + Acceptor (R11023, EC 4.4.1.36). Catalysed by hercynylcysteine S-oxide lyase: HKBT2_3915.

## Further reactions
* Imidazole-4-acetaldehyde => Imidazole-4-acetate. Imidazole-4-acetaldehyde + NAD+ + H2O <=> Imidazole-4-acetate + NADH + H+ (R04065, EC 1.2.1.3). Catalysed by aldehyde dehydrogenase (NAD+): HKBT2_0158, aldA (HKBT2_0808), HKBT2_0239.
* N-Methylhistamine => Methylimidazole acetaldehyde. N-Methylhistamine + H2O + Oxygen <=> Methylimidazole acetaldehyde + Ammonia + Hydrogen peroxide (R04674, EC 1.4.3.4). Catalysed by monoamine oxidase: aofH (HKBT2_3340).

## Modules complete in this genome
* Histidine biosynthesis, PRPP => histidine (M00026)
* Ergothioneine biosynthesis, bacteria, histidine => ergothioneine (M01062)
